A KEGG organism pathway
Organism: Neisseria meningitidis H44/76 (serogroup B) (Prokaryotes > Bacteria > Betaproteobacteria > Neisseria) (part 6 of 6)
The steps and any description are KEGG's general ones. This genome's genes are matched to them by orthology.

Further reactions
- 3-Hydroxyanthranilate <=> Cinnavalininate. 2 3-Hydroxyanthranilate + 4 Oxygen <=> Cinnavalininate + 2 Superoxide + 2 Hydrogen peroxide + 2 H+ (R02670, EC 1.11.1.6). Catalysed by catalase: NMBH4476_0215.
- Nicotinate D-ribonucleotide <=> Nicotinate. Nicotinate D-ribonucleotide + Diphosphate + ADP + Orthophosphate <=> Nicotinate + 5-Phospho-alpha-D-ribose 1-diphosphate + ATP + H2O + H+ (R01724, EC 6.3.4.21). Catalysed by nicotinate phosphoribosyltransferase: pncB (NMBH4476_0723).
- Nicotinate <=> Nicotinamide. Nicotinamide + H2O <=> Nicotinate + Ammonia (R01268, EC 3.5.1.19). Catalysed by nicotinamidase/pyrazinamidase: NMBH4476_2095.
- Nicotinate D-ribonucleotide <=> Nicotinate D-ribonucleoside. Nicotinate D-ribonucleotide + H2O <=> Nicotinate D-ribonucleoside + Orthophosphate (R03346, EC 3.1.3.5). Catalysed by 5'/3'-nucleotidase: surE.
- NAD+ <=> NADP+. ATP + NAD+ <=> ADP + NADP+ (R00104, EC 2.7.1.23). Catalysed by NAD+ kinase: NMBH4476_1378.
- NAD+ <=> NADP+. NADPH + NAD+ + H+ <=> NADP+ + NADH + H+ (R13176, EC 7.1.1.1). Catalysed by proton-translocating NAD(P)+ transhydrogenase subunit alpha: pntA (NMBH4476_1195); proton-translocating NAD(P)+ transhydrogenase subunit beta: NMBH4476_1197.
- dGDP <=> dGTP. dGTP + Pyruvate <=> dGDP + Phosphoenolpyruvate (R01858, EC 2.7.1.40). Catalysed by pyruvate kinase: pyk.
- dGDP <=> dGMP. ATP + dGMP <=> ADP + dGDP (R02090, EC 2.7.4.8). Catalysed by guanylate kinase: gmk.
- dCDP <=> dCMP. ATP + dCMP <=> ADP + dCDP (R01665, EC 2.7.4.25). Catalysed by CMP/dCMP kinase: cmk.
- L-Alanine <=> D-Alanine (R00401, EC 5.1.1.1). Catalysed by alanine racemase: alr (NMBH4476_0576).
- Indole <=> L-Tryptophan. L-Serine + Indole <=> L-Tryptophan + H2O (R00674, EC 4.2.1.20). Catalysed by tryptophan synthase alpha chain: trpA; tryptophan synthase beta chain: trpB.
- Pyridoxal phosphate <=> Pyridoxamine phosphate. Pyridoxamine phosphate + H2O + Oxygen <=> Pyridoxal phosphate + Ammonia + Hydrogen peroxide (R00277, EC 1.4.3.5). Catalysed by pyridoxamine 5'-phosphate oxidase: pdxH.
- D-Gluconic acid <=> 6-Phospho-D-gluconate. ATP + D-Gluconic acid <=> ADP + 6-Phospho-D-gluconate (R01737, EC 2.7.1.12). Catalysed by gluconokinase: NMBH4476_1970.
- O-Phospho-L-serine <=> L-Cysteine. O-Phospho-L-serine + Hydrogen sulfide <=> L-Cysteine + Orthophosphate (R07274, EC 2.5.1.47). Catalysed by cysteine synthase: cysK.
- dTTP <=> dTMP. dTTP + H2O <=> dTMP + Diphosphate (R11323, EC 3.6.1.-). Catalysed by nucleoside triphosphate pyrophosphatase: NMBH4476_1592.
- Thymidine <=> dTMP. dTMP + H2O <=> Thymidine + Orthophosphate (R01569, EC 3.1.3.5). Catalysed by 5'/3'-nucleotidase: surE.
- 7,8-Diaminononanoate <=> 8-Amino-7-(carboxyamino)nonanoate. 7,8-Diaminononanoate + CO2 <=> 8-Amino-7-(carboxyamino)nonanoate (R12933, EC 6.3.3.3). Catalysed by dethiobiotin synthetase: bioD.
- Biotin <=> Biotinyl-5'-AMP. ATP + Biotin <=> Diphosphate + Biotinyl-5'-AMP (R01074, EC 6.3.4.15). Catalysed by biotin---[acetyl-CoA-carboxylase] ligase / type III pantothenate kinase: NMBH4476_2018.
- Biotinyl-5'-AMP <=> Holo-[carboxylase]. Biotinyl-5'-AMP + Apo-[carboxylase] <=> AMP + Holo-[carboxylase] (R05145, EC 6.3.4.15). Catalysed by biotin---[acetyl-CoA-carboxylase] ligase / type III pantothenate kinase: NMBH4476_2018.
- HCO3- <=> CO2. HCO3- + H+ <=> CO2 + H2O (R10092, EC 4.2.1.1). Catalysed by carbonic anhydrase: NMBH4476_1967.
- Maltose <=> D-Glucose. Maltose + Orthophosphate <=> D-Glucose + beta-D-Glucose 1-phosphate (R01555, EC 2.4.1.8). Catalysed by maltose phosphorylase: NMBH4476_0384.
- Tetrahydrobiopterin <=> 7,8-Dihydrobiopterin. Tetrahydrobiopterin + NADP+ <=> 7,8-Dihydrobiopterin + NADPH + H+ (R11765, EC 1.5.1.3). Catalysed by dihydrofolate reductase: NMBH4476_0303.
- Reduced FMN <=> Prenylated FMNH2. Dimethylallyl phosphate + Reduced FMN <=> Prenylated FMNH2 + Orthophosphate (R11225, EC 2.5.1.129). Catalysed by flavin prenyltransferase: NMBH4476_1883.
- S-(Hydroxymethyl)glutathione <=> S-Formylglutathione. S-(Hydroxymethyl)glutathione + NAD+ <=> S-Formylglutathione + NADH + H+ (R06983, EC 1.1.1.284). Catalysed by S-(hydroxymethyl)glutathione dehydrogenase / alcohol dehydrogenase: NMBH4476_0910.
- S-Formylglutathione <=> Formate. S-Formylglutathione + H2O <=> Formate + Glutathione (R00527, EC 3.1.2.12). Catalysed by S-formylglutathione hydrolase: fghA (NMBH4476_0909).
- Molybdoenzyme molybdenum cofactor <=> Guanylyl molybdenum cofactor. Molybdoenzyme molybdenum cofactor + GTP <=> Guanylyl molybdenum cofactor + Diphosphate (R11581, EC 2.7.7.77). Catalysed by molybdenum cofactor guanylyltransferase: NMBH4476_0965.
- 5-Oxoproline <=> L-Glutamate. ATP + 5-Oxoproline + 2 H2O <=> ADP + Orthophosphate + L-Glutamate (R00251, EC 3.5.2.9). Catalysed by 5-oxoprolinase (ATP-hydrolysing) subunit A: NMBH4476_0227; 5-oxoprolinase (ATP-hydrolysing) subunit B: NMBH4476_0229; 5-oxoprolinase (ATP-hydrolysing) subunit C: NMBH4476_0228.
- Propanoate <=> Propanoyl phosphate. ATP + Propanoate <=> ADP + Propanoyl phosphate (R01353, EC 2.7.2.1). Catalysed by acetate kinase: NMBH4476_0428, NMBH4476_0711.
- myo-Inositol 4-phosphate <=> myo-Inositol. myo-Inositol 4-phosphate + H2O <=> myo-Inositol + Orthophosphate (R01186, EC 3.1.3.25). Catalysed by myo-inositol-1(or 4)-monophosphatase: NMBH4476_0872, NMBH4476_1865.
- 3,4-Dihydroxymandelaldehyde <=> 3,4-Dihydroxyphenylethyleneglycol. 3,4-Dihydroxyphenylethyleneglycol + NAD+ <=> 3,4-Dihydroxymandelaldehyde + NADH + H+ (R04880, EC 1.1.1.1). Catalysed by S-(hydroxymethyl)glutathione dehydrogenase / alcohol dehydrogenase: NMBH4476_0910; alcohol dehydrogenase, propanol-preferring: NMBH4476_1644.
- L-Glutamate 5-semialdehyde <=> L-Glutamate. L-Glutamate 5-semialdehyde + NAD+ + H2O <=> L-Glutamate + NADH + H+ (R00245, EC 1.2.1.88). Catalysed by RHH-type transcriptional regulator, proline utilization regulon repressor / proline dehydrogenase / delta 1-pyrroline-5-carboxylate dehydrogenase: NMBH4476_0394.
- sn-Glycerol 3-phosphate <=> Glycerone phosphate. sn-Glycerol 3-phosphate + NAD+ <=> Glycerone phosphate + NADH + H+ (R00842, EC 1.1.1.94). Catalysed by glycerol-3-phosphate dehydrogenase (NAD(P)+): NMBH4476_2005.
- sn-Glycerol 3-phosphate <=> Glycerone phosphate. sn-Glycerol 3-phosphate + NADP+ <=> Glycerone phosphate + NADPH + H+ (R00844, EC 1.1.1.94). Catalysed by glycerol-3-phosphate dehydrogenase (NAD(P)+): NMBH4476_2005.
- sn-Glycerol 3-phosphate <=> 1-Acyl-sn-glycerol 3-phosphate. Acyl phosphate + sn-Glycerol 3-phosphate <=> 1-Acyl-sn-glycerol 3-phosphate + Orthophosphate (R12241, EC 2.3.1.275). Catalysed by acyl phosphate:glycerol-3-phosphate acyltransferase: NMBH4476_1110.
- 1-Organyl-2-lyso-sn-glycero-3-phosphocholine <=> 1-Radyl-2-acyl-sn-glycero-3-phosphocholine. 1-Radyl-2-acyl-sn-glycero-3-phosphocholine + H2O <=> 1-Organyl-2-lyso-sn-glycero-3-phosphocholine + Carboxylate (R07387, EC 3.1.1.4). Catalysed by phospholipase A1/A2: NMBH4476_0457.
- 1,2-Diacyl-sn-glycerol <=> Phosphatidate. ATP + 1,2-Diacyl-sn-glycerol <=> ADP + Phosphatidate (R02240, EC 2.7.1.107). Catalysed by diacylglycerol kinase (ATP): NMBH4476_0673.
- CDP-diacylglycerol <=> Phosphatidylglycerophosphate. CDP-diacylglycerol + sn-Glycerol 3-phosphate <=> CMP + Phosphatidylglycerophosphate (R01801, EC 2.7.8.5). Catalysed by CDP-diacylglycerol---glycerol-3-phosphate 3-phosphatidyltransferase: pgsA (NMBH4476_0636).
- Phosphatidylglycerophosphate <=> Phosphatidylglycerol. Phosphatidylglycerophosphate + H2O <=> Phosphatidylglycerol + Orthophosphate (R02029, EC 3.1.3.27). Catalysed by phosphatidylglycerophosphatase A: NMBH4476_0380.
- Cardiolipin <=> Phosphatidylglycerol. Phosphatidylglycerol + Phosphatidylethanolamine <=> Cardiolipin + Ethanolamine (R11062, EC 2.7.8.-). Catalysed by cardiolipin synthase C: NMBH4476_0787.
- D-Glucose 6-phosphate <=> D-Glucose. ATP + D-Glucose <=> ADP + D-Glucose 6-phosphate (R00299, EC 2.7.1.2). Catalysed by glucokinase: glk.
- D-Glucose 6-phosphate <=> D-Fructose 6-phosphate (R00771, EC 5.3.1.9). Catalysed by glucose-6-phosphate isomerase: NMBH4476_0329, NMBH4476_0830.
- Glutathione <=> Cys-Gly. Glutathione + H2O <=> Cys-Gly + L-Glutamate (R00494, EC 3.4.19.13). Catalysed by gamma-glutamyltranspeptidase / glutathione hydrolase: ggt (NMBH4476_1114).
- Cys-Gly <=> Glycine + L-Cysteine. Cys-Gly + H2O <=> L-Cysteine + Glycine (R00899, EC 3.4.11.1, 3.4.11.2). Catalysed by leucyl aminopeptidase: NMBH4476_0662; aminopeptidase N: pepN (NMBH4476_0804).
- Glutathione <=> (5-L-Glutamyl)-L-amino acid. Glutathione + L-Amino acid <=> Cys-Gly + (5-L-Glutamyl)-L-amino acid (R01262, EC 2.3.2.2). Catalysed by gamma-glutamyltranspeptidase / glutathione hydrolase: ggt.
- R-S-Glutathione <=> R-S-Cysteinylglycine. R-S-Glutathione + H2O <=> R-S-Cysteinylglycine + L-Glutamate (R03916, EC 2.3.2.2). Catalysed by gamma-glutamyltranspeptidase / glutathione hydrolase: ggt.
- R-S-Cysteinylglycine <=> S-Substituted L-cysteine. R-S-Cysteinylglycine + H2O <=> S-Substituted L-cysteine + Glycine (R04951, EC 3.4.11.1, 3.4.11.2). Catalysed by leucyl aminopeptidase: NMBH4476_0662; aminopeptidase N: pepN.
- Glutathione disulfide <=> Glutathione. Hydrogen peroxide + 2 Glutathione <=> Glutathione disulfide + 2 H2O (R00274, EC 1.11.1.9). Catalysed by glutathione peroxidase: NMBH4476_0605.
- Glutathione disulfide <=> Glutathione. 2 Glutathione + ROOH <=> Glutathione disulfide + H2O + ROH (R12578, EC 1.11.1.27). Catalysed by glutathione-dependent peroxiredoxin: NMBH4476_1226.
- Nitroalkane <=> Nitrite. Ethylnitronate + Oxygen + Reduced FMN <=> Acetaldehyde + Nitrite + FMN + H2O (R00025, EC 1.13.12.16). Catalysed by nitronate monooxygenase: NMBH4476_0766.
- Peptide <=> L-Proline. Peptide + H2O <=> L-Proline + Peptide (R00135, EC 3.4.11.5). Catalysed by proline iminopeptidase: pip (NMBH4476_1244).
- 4-Hydroxy-2-oxoglutarate <=> Glyoxylate. 4-Hydroxy-2-oxoglutarate <=> Pyruvate + Glyoxylate (R00470, EC 4.1.3.42). Catalysed by 2-dehydro-3-deoxyphosphogluconate aldolase / (4S)-4-hydroxy-2-oxoglutarate aldolase: NMBH4476_0823.
- L-Asparagine <=> L-Aspartate. L-Asparagine + H2O <=> L-Aspartate + Ammonia (R00485, EC 3.5.1.1). Catalysed by L-asparaginase: NMBH4476_0533.
- ITP <=> IMP. ITP + H2O <=> IMP + Diphosphate (R00720, EC 3.6.1.66). Catalysed by XTP/dITP diphosphohydrolase: rdgB.
- ITP <=> IDP. ATP + IDP <=> ADP + ITP (R00722, EC 2.7.4.6). Catalysed by nucleoside-diphosphate kinase: NMBH4476_0907.
- Ethanol <=> Acetaldehyde. Ethanol + NAD+ <=> Acetaldehyde + NADH + H+ (R00754, EC 1.1.1.1). Catalysed by S-(hydroxymethyl)glutathione dehydrogenase / alcohol dehydrogenase: NMBH4476_0910; alcohol dehydrogenase, propanol-preferring: NMBH4476_1644.
- ADP-ribose <=> D-Ribose 5-phosphate. ADP-ribose + H2O <=> AMP + D-Ribose 5-phosphate (R01054, EC 3.6.1.13, 3.6.1.-). Catalysed by ADP-ribose diphosphatase: NMBH4476_1108.
- Acyl-[acyl-carrier protein] <=> trans-2,3-Dehydroacyl-[acyl-carrier protein]. Acyl-[acyl-carrier protein] + NADP+ <=> trans-2,3-Dehydroacyl-[acyl-carrier protein] + NADPH + H+ (R01404, EC 1.3.1.10). Catalysed by enoyl-[acyl-carrier protein] reductase I: NMBH4476_0331.
- Deoxycytidine <=> dCMP. dCMP + H2O <=> Deoxycytidine + Orthophosphate (R01664, EC 3.1.3.5). Catalysed by 5'/3'-nucleotidase: surE.
- Pyridoxal <=> Pyridoxamine. Pyridoxamine + H2O + Oxygen <=> Pyridoxal + Ammonia + Hydrogen peroxide (R01710, EC 1.4.3.5). Catalysed by pyridoxamine 5'-phosphate oxidase: pdxH.
- Pyridoxal <=> Pyridoxine. Pyridoxine + Oxygen <=> Pyridoxal + Hydrogen peroxide (R01711, EC 1.4.3.5). Catalysed by pyridoxamine 5'-phosphate oxidase: pdxH.
- (R)-S-Lactoylglutathione <=> (R)-Lactate. (R)-S-Lactoylglutathione + H2O <=> Glutathione + (R)-Lactate (R01736, EC 3.1.2.6). Catalysed by hydroxyacylglutathione hydrolase: gloB (NMBH4476_1934), NMBH4476_1994.
- O-Acetyl-L-homoserine <=> L-Homoserine. Acetyl-CoA + L-Homoserine <=> CoA + O-Acetyl-L-homoserine (R01776, EC 2.3.1.31). Catalysed by homoserine O-acetyltransferase/O-succinyltransferase: metX.
- O-Acetyl-L-homoserine <=> L-Homocysteine. O-Acetyl-L-homoserine + Thiosulfate + Thioredoxin + H+ <=> L-Homocysteine + Sulfite + Thioredoxin disulfide + Acetate (R02026). Catalysed by cystathionine gamma-synthase: NMBH4476_1383.
- (S)-Lactaldehyde <=> (S)-Lactate. (S)-Lactaldehyde + NAD+ + H2O <=> (S)-Lactate + NADH + H+ (R01446, EC 1.2.1.22). Catalysed by lactaldehyde dehydrogenase / glycolaldehyde dehydrogenase: NMBH4476_1906.
- Arachidonate <=> Phosphatidylcholine. Phosphatidylcholine + H2O <=> 1-Acyl-sn-glycero-3-phosphocholine + Arachidonate (R01317, EC 3.1.1.4). Catalysed by phospholipase A1/A2: NMBH4476_0457.
- Nicotinamide-beta-riboside <=> Nicotinamide D-ribonucleotide. Nicotinamide D-ribonucleotide + H2O <=> Nicotinamide-beta-riboside + Orthophosphate (R02323, EC 3.1.3.5). Catalysed by 5'/3'-nucleotidase: surE.
- Nicotinamide D-ribonucleotide <=> NAD+. ATP + Nicotinamide D-ribonucleotide <=> Diphosphate + NAD+ (R00137, EC 2.7.7.18). Catalysed by nicotinate-nucleotide adenylyltransferase: nadD.
- Nicotinamide D-ribonucleotide <=> Nicotinate D-ribonucleotide. Nicotinamide D-ribonucleotide + H2O <=> Nicotinate D-ribonucleotide + Ammonia (R02322, EC 3.5.1.42). Catalysed by nicotinamide-nucleotide amidase: NMBH4476_0042.
- Deoxyuridine <=> dUMP. dUMP + H2O <=> Deoxyuridine + Orthophosphate (R02102, EC 3.1.3.5). Catalysed by 5'/3'-nucleotidase: surE.
- (R)-S-Lactoylglutathione <=> Methylglyoxal. (R)-S-Lactoylglutathione <=> Glutathione + Methylglyoxal (R02530, EC 4.4.1.5). Catalysed by lactoylglutathione lyase: gloA (NMBH4476_0335).
- beta-D-Fructose 6-phosphate <=> alpha-D-Glucose 6-phosphate. alpha-D-Glucose 6-phosphate <=> beta-D-Fructose 6-phosphate (R02740, EC 5.3.1.9). Catalysed by glucose-6-phosphate isomerase: NMBH4476_0329, NMBH4476_0830.
- 3-Oxoacyl-[acyl-carrier protein] <=> (3R)-3-Hydroxyacyl-[acyl-carrier protein]. (3R)-3-Hydroxyacyl-[acyl-carrier protein] + NADP+ <=> 3-Oxoacyl-[acyl-carrier protein] + NADPH + H+ (R02767, EC 1.1.1.100). Catalysed by 3-oxoacyl-[acyl-carrier protein] reductase: NMBH4476_0519, fabG.
- (3R)-3-Hydroxyacyl-[acyl-carrier protein] <=> trans-2,3-Dehydroacyl-[acyl-carrier protein]. (3R)-3-Hydroxyacyl-[acyl-carrier protein] <=> trans-2,3-Dehydroacyl-[acyl-carrier protein] + H2O (R10208, EC 4.2.1.59). Catalysed by 3-hydroxyacyl-[acyl-carrier-protein] dehydratase: fabZ.
- UDP-N-acetylmuramoyl-L-alanine <=> UDP-N-acetylmuramoyl-L-alanyl-D-glutamate. ATP + UDP-N-acetylmuramoyl-L-alanine + D-Glutamate <=> ADP + Orthophosphate + UDP-N-acetylmuramoyl-L-alanyl-D-glutamate (R02783, EC 6.3.2.9). Catalysed by UDP-N-acetylmuramoylalanine--D-glutamate ligase: murD (NMBH4476_0414).
- UDP-N-acetylmuramoyl-L-alanyl-gamma-D-glutamyl-L-lysine <=> UDPMurNAc(oyl-L-Ala-D-gamma-Glu-L-Lys-D-Ala-D-Ala). ATP + UDP-N-acetylmuramoyl-L-alanyl-gamma-D-glutamyl-L-lysine + D-Alanyl-D-alanine <=> ADP + Orthophosphate + UDPMurNAc(oyl-L-Ala-D-gamma-Glu-L-Lys-D-Ala-D-Ala) (R04573, EC 6.3.2.10). Catalysed by UDP-N-acetylmuramoyl-tripeptide--D-alanyl-D-alanine ligase: NMBH4476_0410.
- UDPMurNAc(oyl-L-Ala-D-gamma-Glu-L-Lys-D-Ala-D-Ala) <=> MurAc(oyl-L-Ala-D-gamma-Glu-L-Lys-D-Ala-D-Ala)-diphospho-undecaprenol. UDPMurNAc(oyl-L-Ala-D-gamma-Glu-L-Lys-D-Ala-D-Ala) + di-trans,poly-cis-Undecaprenyl phosphate <=> UMP + MurAc(oyl-L-Ala-D-gamma-Glu-L-Lys-D-Ala-D-Ala)-diphospho-undecaprenol (R05629, EC 2.7.8.13). Catalysed by phospho-N-acetylmuramoyl-pentapeptide-transferase: mraY.
- MurAc(oyl-L-Ala-D-gamma-Glu-L-Lys-D-Ala-D-Ala)-diphospho-undecaprenol <=> Undecaprenyl-diphospho-N-acetylmuramoyl-(N-acetylglucosamine)-L-alanyl-gamma-D-glutamyl-L-lysyl-D-alanyl-D-alanine. MurAc(oyl-L-Ala-D-gamma-Glu-L-Lys-D-Ala-D-Ala)-diphospho-undecaprenol + UDP-N-acetyl-alpha-D-glucosamine <=> Undecaprenyl-diphospho-N-acetylmuramoyl-(N-acetylglucosamine)-L-alanyl-gamma-D-glutamyl-L-lysyl-D-alanyl-D-alanine + UDP (R05662, EC 2.4.1.227). Catalysed by UDP-N-acetylglucosamine--N-acetylmuramyl-(pentapeptide) pyrophosphoryl-undecaprenol N-acetylglucosamine transferase: murG.
- XTP <=> Xanthosine 5'-phosphate. XTP + H2O <=> Xanthosine 5'-phosphate + Diphosphate (R02720, EC 3.6.1.66). Catalysed by XTP/dITP diphosphohydrolase: rdgB.
- Pantetheine <=> Pantetheine 4'-phosphate. ATP + Pantetheine <=> ADP + Pantetheine 4'-phosphate (R02971, EC 2.7.1.33). Catalysed by biotin---[acetyl-CoA-carboxylase] ligase / type III pantothenate kinase: NMBH4476_2018.
- UDP-N-acetylmuramoyl-L-alanine <=> UDP-N-acetylmuramate. ATP + UDP-N-acetylmuramate + L-Alanine <=> ADP + Orthophosphate + UDP-N-acetylmuramoyl-L-alanine (R03193, EC 6.3.2.8). Catalysed by UDP-N-acetylmuramate--alanine ligase: murC (NMBH4476_0417).
- O-Acetyl-L-homoserine <=> L-Cystathionine. O-Acetyl-L-homoserine + L-Cysteine <=> L-Cystathionine + Acetate (R03217, EC 2.5.1.48). Catalysed by cystathionine gamma-synthase: NMBH4476_1383.
- 3-Hydroxyphenylacetate <=> 3,4-Dihydroxyphenylacetate. 3-Hydroxyphenylacetate + Oxygen + NADH + H+ <=> 3,4-Dihydroxyphenylacetate + NAD+ + H2O (R03299, EC 1.14.14.9). Catalysed by flavin reductase (NADH): hpaC.
- 3'-AMP <=> Adenosine. 3'-AMP + H2O <=> Adenosine + Orthophosphate (R01562, EC 3.1.3.6). Catalysed by 5'/3'-nucleotidase: surE.
- 3'-UMP <=> Uridine. 3'-UMP + H2O <=> Uridine + Orthophosphate (R01877, EC 3.1.3.6). Catalysed by 5'/3'-nucleotidase: surE.
- Carbamate <=> Carbamoyl phosphate. ATP + Carbamate <=> ADP + Carbamoyl phosphate (R01395, EC 6.3.5.5). Catalysed by carbamoyl-phosphate synthase large subunit: NMBH4476_1799; carbamoyl-phosphate synthase small subunit: NMBH4476_1792.
- Linoleate <=> Phosphatidylcholine. Phosphatidylcholine + H2O <=> 1-Acyl-sn-glycero-3-phosphocholine + Linoleate (R07064, EC 3.1.1.4). Catalysed by phospholipase A1/A2: NMBH4476_0457.
- Glutaminyl-tRNA <=> L-Glutamine. ATP + L-Glutamine + tRNA(Gln) <=> AMP + Diphosphate + Glutaminyl-tRNA (R03652, EC 6.1.1.18). Catalysed by glutaminyl-tRNA synthetase: glnS (NMBH4476_0671).
- Glutaminyl-tRNA <=> L-Glutamyl-tRNA(Gln). Glutaminyl-tRNA + L-Glutamate + Orthophosphate + ADP <=> L-Glutamyl-tRNA(Gln) + L-Glutamine + ATP + H2O (R03905, EC 6.3.5.7). Catalysed by aspartyl-tRNA(Asn)/glutamyl-tRNA(Gln) amidotransferase subunit A: gatA (NMBH4476_0863); aspartyl-tRNA(Asn)/glutamyl-tRNA(Gln) amidotransferase subunit B: gatB (NMBH4476_0861); aspartyl-tRNA(Asn)/glutamyl-tRNA(Gln) amidotransferase subunit C: NMBH4476_0864.
- 3'-CMP <=> Cytidine. 3'-CMP + H2O <=> Cytidine + Orthophosphate (R02370, EC 3.1.3.6). Catalysed by 5'/3'-nucleotidase: surE.
- L-Selenocysteine <=> L-Selenocystathionine. O-Phosphorylhomoserine + L-Selenocysteine <=> L-Selenocystathionine + Orthophosphate (R04944, EC 2.5.1.48). Catalysed by cystathionine gamma-synthase: NMBH4476_1383.
- Selenohomocysteine <=> L-Selenomethionine. Selenohomocysteine + 5-Methyltetrahydropteroyltri-L-glutamate <=> L-Selenomethionine + Tetrahydropteroyltri-L-glutamate (R09365, EC 2.1.1.14). Catalysed by 5-methyltetrahydropteroyltriglutamate--homocysteine methyltransferase: metE.
- L-Selenomethionine <=> Selenomethionyl-tRNA(Met). ATP + L-Selenomethionine + tRNA(Met) <=> AMP + Diphosphate + Selenomethionyl-tRNA(Met) (R04773, EC 6.1.1.10). Catalysed by methionyl-tRNA synthetase: NMBH4476_0030.
- L-Selenocysteine <=> L-Selenocystathionine. O-Succinyl-L-homoserine + L-Selenocysteine <=> L-Selenocystathionine + Succinate (R04946, EC 2.5.1.48). Catalysed by cystathionine gamma-synthase: NMBH4476_1383.
- Guanosine 3'-phosphate <=> Guanosine. Guanosine 3'-phosphate + H2O <=> Guanosine + Orthophosphate (R02148, EC 3.1.3.6). Catalysed by 5'/3'-nucleotidase: surE.
- trans-3-Chloroallyl aldehyde <=> trans-3-Chloro-2-propene-1-ol. trans-3-Chloro-2-propene-1-ol + NAD+ <=> trans-3-Chloroallyl aldehyde + NADH + H+ (R05233, EC 1.1.1.1). Catalysed by S-(hydroxymethyl)glutathione dehydrogenase / alcohol dehydrogenase: NMBH4476_0910; alcohol dehydrogenase, propanol-preferring: NMBH4476_1644.
- cis-3-Chloroallyl aldehyde <=> cis-3-Chloro-2-propene-1-ol. cis-3-Chloro-2-propene-1-ol + NAD+ <=> cis-3-Chloroallyl aldehyde + NADH + H+ (R05234, EC 1.1.1.1). Catalysed by S-(hydroxymethyl)glutathione dehydrogenase / alcohol dehydrogenase: NMBH4476_0910; alcohol dehydrogenase, propanol-preferring: NMBH4476_1644.
- 1-(1-Alkenyl)-sn-glycero-3-phosphoethanolamine <=> O-1-Alk-1-enyl-2-acyl-sn-glycero-3-phosphoethanolamine. O-1-Alk-1-enyl-2-acyl-sn-glycero-3-phosphoethanolamine + H2O <=> 1-(1-Alkenyl)-sn-glycero-3-phosphoethanolamine + Carboxylate (R07379, EC 3.1.1.4). Catalysed by phospholipase A1/A2: NMBH4476_0457.
- FADH2 <=> FAD. FADH2 + NAD+ <=> FAD + NADH + H+ (R09748, EC 1.5.1.36). Catalysed by flavin reductase (NADH): hpaC.
- Reduced riboflavin <=> Riboflavin. Reduced riboflavin + NAD+ <=> Riboflavin + NADH + H+ (R09750, EC 1.5.1.36). Catalysed by flavin reductase (NADH): hpaC.
- Propan-2-ol <=> Acetone. Propan-2-ol + NAD+ <=> Acetone + NADH + H+ (R10703, EC 1.1.1.-). Catalysed by alcohol dehydrogenase: NMBH4476_0822.
- L-Allothreonine <=> L-2-Amino-3-oxobutanoic acid. L-Allothreonine + NADP+ <=> L-2-Amino-3-oxobutanoic acid + NADPH + H+ (R10851, EC 1.1.1.381). Catalysed by 3-hydroxy acid dehydrogenase / malonic semialdehyde reductase: NMBH4476_1247.
- (S)-2-Aminobutanoate <=> 2-Oxobutanoate. (S)-2-Aminobutanoate + 2-Oxoglutarate <=> 2-Oxobutanoate + L-Glutamate (R10991, EC 2.6.1.42). Catalysed by branched-chain amino acid aminotransferase: ilvE.
- (S)-2-Aminobutanoate <=> gamma-L-Glutamyl-L-2-aminobutyrate. ATP + L-Glutamate + (S)-2-Aminobutanoate <=> ADP + Orthophosphate + gamma-L-Glutamyl-L-2-aminobutyrate (R10993, EC 6.3.2.2). Catalysed by glutamate---cysteine ligase: gshA.
- gamma-L-Glutamyl-L-2-aminobutyrate <=> Ophthalmate. ATP + gamma-L-Glutamyl-L-2-aminobutyrate + Glycine <=> ADP + Orthophosphate + Ophthalmate (R10994, EC 6.3.2.3). Catalysed by glutathione synthase: gshB.
- H. pylori KDO2-lipid IVA <=> Stearoyl-KDO2-lipid IVA. Octadecanoyl-[acyl-carrier protein] + H. pylori KDO2-lipid IVA <=> Stearoyl-KDO2-lipid IVA + Acyl-carrier protein (R12193, EC 2.3.1.-). Catalysed by Kdo2-lipid IVA lauroyltransferase/acyltransferase: NMBH4476_0801, NMBH4476_1747.
- Acyl-[acyl-carrier protein] <=> Acyl phosphate. Acyl-[acyl-carrier protein] + Orthophosphate <=> Acyl phosphate + Acyl-carrier protein (R12240, EC 2.3.1.274). Catalysed by phosphate acyltransferase: plsX (NMBH4476_1853).
- Acyl-[acyl-carrier protein] + Malonyl-[acyl-carrier protein] <=> 3-Oxoacyl-[acyl-carrier protein] + CO2 + Acyl-carrier protein (R02768, EC 2.3.1.179). Catalysed by 3-oxoacyl-[acyl-carrier-protein] synthase II: fabF, NMBH4476_0518.

Other genes on the map
- ccoN (NMBH4476_0497): cytochrome c oxidase, cbb3-type, subunit I [K00404; EC 7.1.1.9]
- ccoO (NMBH4476_0498): cytochrome c oxidase, cbb3-type, subunit II [K00405]
- petA (NMBH4476_1998): ubiquinol-cytochrome c reductase, iron-sulfur subunit [K00411; EC 7.1.1.8]
- NMBH4476_1997: ubiquinol-cytochrome-c reductase, cytochrome b [K00412]
- NMBH4476_1996: cytochrome C1 family protein [K00413]
- atpB (NMBH4476_1880): ATP synthase F0, A subunit [K02108]
- atpF (NMBH4476_1878): ATP synthase F0, B subunit [K02109]
- atpE (NMBH4476_1879): ATP synthase F0, C subunit [K02110]
- atpA (NMBH4476_1876): ATP synthase F1, alpha subunit [K02111; EC 7.1.2.2, 7.2.2.1]
- atpD (NMBH4476_1874): ATP synthase F1, beta subunit [K02112; EC 7.1.2.2, 7.2.2.1]
- atpH (NMBH4476_1877): ATP synthase F1, delta subunit [K02113]
- atpC (NMBH4476_1873): ATP synthase F1, epsilon subunit [K02114]
- atpG (NMBH4476_1875): ATP synthase F1, gamma subunit [K02115]
- rfaC (NMBH4476_2094): lipopolysaccharide heptosyltransferase I [K02841; EC 2.4.99.23]
- rfaF (NMBH4476_0702): lipopolysaccharide heptosyltransferase II [K02843; EC 2.4.99.24]
- NMBH4476_0407: penicillin-binding protein 2 [K03587; EC 3.4.16.4]
- mtgA (NMBH4476_0353): monofunctional biosynthetic peptidoglycan transglycosylase [K03814; EC 2.4.99.28]
- NMBH4476_1753: penicillin-binding protein 1A [K05366; EC 2.4.99.28, 3.4.16.4]
- NMBH4476_1297: serine-type D-Ala-D-Ala carboxypeptidase [K07258; EC 3.4.16.4]
- pbp3 (NMBH4476_1744): serine-type D-Ala-D-Ala carboxypeptidase [K07259; EC 3.4.16.4, 3.4.21.-]

Name of this pathway: Metabolic pathways - Neisseria meningitidis H44/76 (serogroup B)
KEGG pathway nmh01100

Modules complete in this genome
- Valine/isoleucine biosynthesis, pyruvate => valine / 2-oxobutanoate => isoleucine (M00019)
- Cysteine biosynthesis, serine => cysteine (M00021)
- Shikimate pathway, phosphoenolpyruvate + erythrose-4P => chorismate (M00022)
- Tryptophan biosynthesis, chorismate => tryptophan (M00023)
- Phenylalanine biosynthesis, chorismate => phenylpyruvate => phenylalanine (M00024)
- Tyrosine biosynthesis, chorismate => HPP => tyrosine (M00025)
- Tetrahydrofolate biosynthesis, GTP => THF (M00126)
- Histidine biosynthesis, PRPP => histidine (M00026)
- Ornithine biosynthesis, glutamate => ornithine (M00028)
- De novo purine biosynthesis, PRPP + glutamine => IMP (M00048)
- Adenine ribonucleotide biosynthesis, IMP => ADP,ATP (M00049)
- Guanine ribonucleotide biosynthesis, IMP => GDP,GTP (M00050)
- De novo pyrimidine biosynthesis, glutamine (+ PRPP) => UMP (M00051)
- Pyrimidine ribonucleotide biosynthesis, UMP => UDP/UTP,CDP/CTP (M00052)
- Deoxyribonucleotide biosynthesis, ADP/GDP/CDP/UDP => dATP/dGTP/dCTP/dUTP (M00053)
- beta-Oxidation, acyl-CoA synthesis (M00086)
- CMP-KDO biosynthesis, ribulose-5P => CMP-KDO (M00063)
- ADP-LDmanHep biosynthesis, sedoheptulose-7P => ADP-LDmanHep (M00064)
- C1-unit interconversion, prokaryotes (M00140)
- NADH:quinone oxidoreductase, prokaryotes (M00144)
- Succinate dehydrogenase, prokaryotes (M00149)
- Citrate cycle, first carbon oxidation, oxaloacetate => 2-oxoglutarate (M00010)
- Citrate cycle, second carbon oxidation, 2-oxoglutarate => oxaloacetate (M00011)
- Glycolysis, core module involving three-carbon compounds (M00002)
- Pentose phosphate pathway (Pentose phosphate cycle) (M00004)
- PRPP biosynthesis, ribose-5P => PRPP (M00005)
- Pentose phosphate pathway, oxidative phase, glucose-6P => ribulose-5P (M00006)
- NAD biosynthesis, aspartate => quinolinate => NAD (M00115)
- Glutathione biosynthesis, glutamate => glutathione (M00118)
- Pentose phosphate pathway, non-oxidative phase, fructose-6P => ribose-5P (M00007)
- Entner-Doudoroff pathway, glucose-6P => glyceraldehyde-3P + pyruvate (M00008)
- Citrate cycle (TCA cycle, Krebs cycle) (M00009)
- Proline biosynthesis, glutamate => proline (M00015)
- Lysine biosynthesis, succinyl-DAP pathway, aspartate => lysine (M00016)
- Threonine biosynthesis, aspartate => homoserine => threonine (M00018)
- Heme biosynthesis, plants and bacteria, glutamate => heme (M00121)
- Biotin biosynthesis, pimeloyl-ACP/CoA => biotin (M00123)
- Cytochrome bc1 complex respiratory unit (M00151)
- UDP-Glc biosynthesis, Glc => UDP-Glc (M00549)
- Glycine cleavage system (M00621)
- Isoleucine biosynthesis, threonine => 2-oxobutanoate => isoleucine (M00570)
- Pimeloyl-ACP biosynthesis, BioC-BioH pathway, malonyl-ACP => pimeloyl-ACP (M00572)
- F-type ATPase, prokaryotes and chloroplasts (M00157)
- Phosphate acetyltransferase-acetate kinase pathway, acetyl-CoA => acetate (M00579)
- Leucine biosynthesis, 2-oxoisovalerate => 2-oxoisocaproate (M00432)
- Fatty acid biosynthesis, initiation (M00082)
- Fatty acid biosynthesis, elongation (M00083)
- Pyruvate oxidation, pyruvate => acetyl-CoA (M00307)
- Phosphatidylethanolamine (PE) biosynthesis, PA => PS => PE (M00093)
- Arginine biosynthesis, ornithine => arginine (M00844)
- Siroheme biosynthesis, glutamyl-tRNA => siroheme (M00846)
- dTDP-L-Rha biosynthesis, Glc-1P => dTDP-L-Rha (M00793)
- Lipoic acid biosynthesis, plants and bacteria, octanoyl-ACP => dihydrolipoyl-E2/H (M00881)
- Pyrimidine deoxyribonucleotide biosynthesis, UDP => dTTP (M00938)
- CMP-Neu5Ac biosynthesis, bacteria, UDP-GlcNAc => CMP-Neu5Ac (M00922)
- Proline degradation, proline => glutamate (M00970)
- UDP-GlcNAc biosynthesis, prokaryotes, Fru-6P => UDP-GlcNAc (M00909)
- UDP-MurNAc biosynthesis, Fru-6P => UDP-MurNAc (M00995)
- PreQ1 biosynthesis, GTP => 7-Aminomethyl-7-deazaguanine (M00988)
- UDP-MurNAc biosynthesis, anhMurNAc => UDP-MurNAc (M00996)
- Methylcitrate cycle (M00982)

Related pathways
- Glycolysis / Gluconeogenesis; Citrate cycle (TCA cycle); Pentose phosphate pathway; Pentose and glucuronate interconversions; Fructose and mannose metabolism; Galactose metabolism; Fatty acid biosynthesis; Fatty acid degradation; Mycolic acid biosynthesis; Ubiquinone and other terpenoid-quinone biosynthesis; Oxidative phosphorylation; Arginine biosynthesis; Purine metabolism; Pyrimidine metabolism; Alanine, aspartate and glutamate metabolism; Glycine, serine and threonine metabolism; Monobactam biosynthesis; Cysteine and methionine metabolism; Valine, leucine and isoleucine degradation; Valine, leucine and isoleucine biosynthesis; Lysine biosynthesis; Lysine degradation; Arginine and proline metabolism; Carbapenem biosynthesis; Histidine metabolism; Tyrosine metabolism; Phenylalanine metabolism; Benzoate degradation; Tryptophan metabolism; Phenylalanine, tyrosine and tryptophan biosynthesis; Novobiocin biosynthesis; beta-Alanine metabolism; Taurine and hypotaurine metabolism; Selenocompound metabolism; Cyanoamino acid metabolism; D-Amino acid metabolism; Glutathione metabolism; Starch and sucrose metabolism; Amino sugar and nucleotide sugar metabolism; Streptomycin biosynthesis; Polyketide sugar unit biosynthesis; Acarbose and validamycin biosynthesis; Lipopolysaccharide biosynthesis; O-Antigen nucleotide sugar biosynthesis; Exopolysaccharide biosynthesis; Peptidoglycan biosynthesis; Teichoic acid biosynthesis; Glycerolipid metabolism; Inositol phosphate metabolism; Glycerophospholipid metabolism; Ether lipid metabolism; alpha-Linolenic acid metabolism; Pyruvate metabolism; Chloroalkane and chloroalkene degradation; Naphthalene degradation; Glyoxylate and dicarboxylate metabolism; Propanoate metabolism; Butanoate metabolism; C5-Branched dibasic acid metabolism; One carbon pool by folate; Methane metabolism; Carbon fixation by Calvin cycle; Other carbon fixation pathways; Thiamine metabolism; Riboflavin metabolism; Vitamin B6 metabolism; Nicotinate and nicotinamide metabolism; Pantothenate and CoA biosynthesis; Biotin metabolism; Lipoic acid metabolism; Folate biosynthesis; Porphyrin metabolism; Terpenoid backbone biosynthesis; Carotenoid biosynthesis; Nitrogen metabolism; Sulfur metabolism; Biosynthesis of various plant secondary metabolites
